Cardiolipin Biosynthesis CL(i-14:0/i-17:0/i-12:0/a-17:0)[rac] (PW477249)

Organism: Homo sapiens
Category: Metabolic

Summary
Cardiolipin (CL) is an important component of the inner mitochondrial membrane where it constitutes about 20% of the total lipid composition. It is essential for the optimal function of numerous enzymes that are involved in mitochondrial energy metabolism (Wikipedia). Cardiolipin biosynthesis occurs mainly in the mitochondria, but there also exists an alternative synthesis route for CDP-diacylglycerol that takes place in the endoplasmic reticulum. This second route may supplement this pathway. All membrane-localized enzymes are coloured dark green in the image. First, dihydroxyacetone phosphate (or glycerone phosphate) from glycolysis is used by the cytosolic enzyme glycerol-3-phosphate dehydrogenase [NAD(+)] to synthesize sn-glycerol 3-phosphate. Second, the mitochondrial outer membrane enzyme glycerol-3-phosphate acyltransferase esterifies an acyl-group to the sn-1 position of sn-glycerol 3-phosphate to form 1-acyl-sn-glycerol 3-phosphate (lysophosphatidic acid or LPA). Third, the enzyme 1-acyl-sn-glycerol-3-phosphate acyltransferase converts LPA into phosphatidic acid (PA or 1,2-diacyl-sn-glycerol 3-phosphate) by esterifying an acyl-group to the sn-2 position of the glycerol backbone. PA is then transferred to the inner mitochondrial membrane to continue cardiolipin synthesis. Fourth, magnesium-dependent phosphatidate cytidylyltransferase catalyzes the conversion of PA into CDP-diacylglycerol. Fifth, CDP-diacylglycerol--glycerol-3-phosphate 3-phosphatidyltransferase synthesizes phosphatidylglycerophosphate (PGP). Sixth, phosphatidylglycerophosphatase and protein-tyrosine phosphatase dephosphorylates PGP to form phosphatidylglycerol (PG). Last, cardiolipin synthase catalyzes the synthesis of cardiolipin by transferring a phosphatidyl group from a second CDP-diacylglycerol to PG. It requires a divalent metal cation cofactor.

Proteins
Glycerol-3-phosphate dehydrogenase [NAD(+)], cytoplasmic (GPD1, P21695); 1-Acyl-sn-glycerol-3-phosphate acyltransferase epsilon (AGPAT5, Q9NUQ2); Phosphatidate cytidylyltransferase 2 (CDS2, O95674); CDP-diacylglycerol--glycerol-3-phosphate 3-phosphatidyltransferase, mitochondrial (PGS1, Q32NB8); Phosphatidylglycerophosphatase and protein-tyrosine phosphatase 1 (PTPMT1, Q8WUK0); Cardiolipin synthase (CRLS1, Q9UJA2); Glycerol-3-phosphate acyltransferase

Genes in the diagram
GPAM

Metabolites
CDP-DG(i-12:0/a-17:0); CDP-DG(i-14:0/i-17:0); Coenzyme A; Cytidine monophosphate; Cytidine triphosphate; Dihydroxyacetone phosphate; Glycerol 3-phosphate; Hydrogen Ion; Isoheptadecanoyl-CoA; Isotetradecanoyl-CoA; LysoPA(i-14:0/0:0); NAD; NADH; PA(i-14:0/i-17:0); PG(16:0/16:0); PGP(i-14:0/i-17:0); Phosphate; Pyrophosphate; Water

Reactions among these elements
1. Dihydroxyacetone phosphate + NADH => Glycerol 3-phosphate + NAD; catalysed by Glycerol-3-phosphate dehydrogenase [NAD(+)], cytoplasmic (GPD1)
2. Isotetradecanoyl-CoA + Glycerol 3-phosphate => Coenzyme A + LysoPA(i-14:0/0:0); catalysed by Glycerol-3-phosphate acyltransferase (GPAM)
3. LysoPA(i-14:0/0:0) + Isoheptadecanoyl-CoA => PA(i-14:0/i-17:0) + Coenzyme A; catalysed by 1-Acyl-sn-glycerol-3-phosphate acyltransferase epsilon (AGPAT5)
4. Cytidine triphosphate + PA(i-14:0/i-17:0) => Pyrophosphate + CDP-DG(i-14:0/i-17:0); catalysed by Phosphatidate cytidylyltransferase 2 (CDS2)
5. CDP-DG(i-14:0/i-17:0) + Glycerol 3-phosphate => PGP(i-14:0/i-17:0) + Cytidine monophosphate; catalysed by CDP-diacylglycerol--glycerol-3-phosphate 3-phosphatidyltransferase, mitochondrial (PGS1)

References
PMID 16678169, PMID 21173190, PMID 22409430, PMID 16460752